Cardiolipin Biosynthesis CL(14:0/20:4(5Z,8Z,11Z,14Z)/16:0/22:6(4Z,7Z,10Z,13Z,16Z,19Z)) (PW203766)

Organism: Homo sapiens
Category: Metabolic

Summary
Cardiolipin (CL) is an important component of the inner mitochondrial membrane where it constitutes about 20% of the total lipid composition. It is essential for the optimal function of numerous enzymes that are involved in mitochondrial energy metabolism (Wikipedia). Cardiolipin biosynthesis occurs mainly in the mitochondria, but there also exists an alternative synthesis route for CDP-diacylglycerol that takes place in the endoplasmic reticulum. This second route may supplement this pathway. All membrane-localized enzymes are coloured dark green in the image. First, dihydroxyacetone phosphate (or glycerone phosphate) from glycolysis is used by the cytosolic enzyme glycerol-3-phosphate dehydrogenase [NAD(+)] to synthesize sn-glycerol 3-phosphate. Second, the mitochondrial outer membrane enzyme glycerol-3-phosphate acyltransferase esterifies an acyl-group to the sn-1 position of sn-glycerol 3-phosphate to form 1-acyl-sn-glycerol 3-phosphate (lysophosphatidic acid or LPA). Third, the enzyme 1-acyl-sn-glycerol-3-phosphate acyltransferase converts LPA into phosphatidic acid (PA or 1,2-diacyl-sn-glycerol 3-phosphate) by esterifying an acyl-group to the sn-2 position of the glycerol backbone. PA is then transferred to the inner mitochondrial membrane to continue cardiolipin synthesis. Fourth, magnesium-dependent phosphatidate cytidylyltransferase catalyzes the conversion of PA into CDP-diacylglycerol. Fifth, CDP-diacylglycerol--glycerol-3-phosphate 3-phosphatidyltransferase synthesizes phosphatidylglycerophosphate (PGP). Sixth, phosphatidylglycerophosphatase and protein-tyrosine phosphatase dephosphorylates PGP to form phosphatidylglycerol (PG). Last, cardiolipin synthase catalyzes the synthesis of cardiolipin by transferring a phosphatidyl group from a second CDP-diacylglycerol to PG. It requires a divalent metal cation cofactor.

Proteins
Glycerol-3-phosphate dehydrogenase [NAD(+)], cytoplasmic (GPD1, P21695); 1-Acyl-sn-glycerol-3-phosphate acyltransferase epsilon (AGPAT5, Q9NUQ2); Phosphatidate cytidylyltransferase 2 (CDS2, O95674); CDP-diacylglycerol--glycerol-3-phosphate 3-phosphatidyltransferase, mitochondrial (PGS1, Q32NB8); Phosphatidylglycerophosphatase and protein-tyrosine phosphatase 1 (PTPMT1, Q8WUK0); Cardiolipin synthase (CRLS1, Q9UJA2); Glycerol-3-phosphate acyltransferase

Genes in the diagram
GPAM

Metabolites
Arachidonyl-CoA; CDP-DG(14:0/20:4(5Z,8Z,11Z,14Z)); CDP-DG(16:0/22:6(4Z,7Z,10Z,13Z,16Z,19Z)); Coenzyme A; Cytidine monophosphate; Cytidine triphosphate; Dihydroxyacetone phosphate; Glycerol 3-phosphate; Hydrogen Ion; LysoPA(14:0/0:0); NAD; NADH; PA(14:0/20:4(5Z,8Z,11Z,14Z)); PG(16:0/16:0); PGP(14:0/20:4(5Z,8Z,11Z,14Z)); Phosphate; Pyrophosphate; Tetradecanoyl-CoA ; Water

Reactions among these elements
1. Dihydroxyacetone phosphate + NADH => Glycerol 3-phosphate + NAD; catalyst: Glycerol-3-phosphate dehydrogenase [NAD(+)], cytoplasmic (GPD1)
2. CDP-DG(14:0/20:4(5Z,8Z,11Z,14Z)) + Glycerol 3-phosphate => PGP(14:0/20:4(5Z,8Z,11Z,14Z)) + Cytidine monophosphate; catalyst: CDP-diacylglycerol--glycerol-3-phosphate 3-phosphatidyltransferase, mitochondrial
3. Tetradecanoyl-CoA  + Glycerol 3-phosphate => Coenzyme A + LysoPA(14:0/0:0); catalyst: Glycerol-3-phosphate acyltransferase (GPAM), glycerol-3-phosphate acyltransferase
4. LysoPA(14:0/0:0) + Arachidonyl-CoA => Coenzyme A + PA(14:0/20:4(5Z,8Z,11Z,14Z)); catalyst: 1-Acyl-sn-glycerol-3-phosphate acyltransferase epsilon

References
PMID 16678169, PMID 21173190, PMID 22409430, PMID 18238778